SRR9275422.asm1 (Gibbons-Lab/2021_microbiome_course_data): Aromatic Compounds Degradation, B Ketoadipate pathway
Organism: an organism or community that the file does not name
4 reactions and 1 gene.
The model file names no subsystems; reactions are grouped by the subsystem or pathway that their identifiers have in BiGG, VMH, KEGG or MetaCyc, so a group may be only a fragment of its pathway.

1. 3-oxoadipate enol-lactone hydrolase, EC 3.1.1.24
   5-Oxo-4,5-dihydrofuran-2-acetate + H2O → 3-Oxoadipate + H+  (cytosol)
   Rhea 10184, 10185; KEGG R02991; MetaNetX MNXR102247

2. 3-oxoadipate CoA-transferase, EC 2.8.3.6
   3-Oxoadipate + Succinyl-CoA → 3-Oxoadipyl-CoA + Succinate  (cytosol)
   Rhea 12048, 12049; KEGG R02990; MetaNetX MNXR94940

3. Protocatechuate 3 4 dioxygenase, EC 1.13.11.3
   3,4-Dihydroxybenzoate + O2 → Cis,cis-Butadiene-1,2,4-tricarboxylate + 2 H+  (cytosol)
   Rhea 10084, 10085; KEGG R01631; MetaNetX MNXR102399

4. 3 carboxy cis cis muconate cycloisomerase, EC 5.5.1.2
   Cis,cis-Butadiene-1,2,4-tricarboxylate + H+ → 4-Carboxymuconolactone  (cytosol)
   Genes: k141_16_121
   Rhea 23656, 23657; KEGG R03307; MetaNetX MNXR101765